proline synthesis in Arabidopsis thaliana
Subsystem of Arnold2014_fum2_Cold_Loopless_tpt2 (HAHerrmann/FluxSamplingCol0Fum2), a genome-scale metabolic model of Arabidopsis thaliana. It holds 13 reactions and 7 genes.

reaction | equation | compartment | EC | gene rule | PMID
Glu kinase | Adenosine triphosphate + Glutamate -> Adenosine diphosphate + Glutamate 5-phosphate | cytosol | 2.7.2.11 | P5CS1 [AT2G39800] or P5CS2 [AT3G55610] | - Closed in the default model.
GluSeA dehydrogenase | Glutamate 5-phosphate + Nicotinamide adenine dinucleotide phosphate - reduced -> Orthophosphate + Nicotinamide adenine dinucleotide phosphate + Glutamate 5-semialdehyde | cytosol | 1.2.1.41 | P5CS2 [AT3G55610] or P5CS1 [AT2G39800] | - Closed in the default model.
spontaneous | Glutamate 5-semialdehyde -> H+, proton + H2O, water + 1-Pyrroline-5-carboxylate | cytosol | - | - | - Closed in the default model.
P5C reductase | Nicotinamide adenine dinucleotide - reduced + H+, proton + 1-Pyrroline-5-carboxylate -> Proline + Nicotinamide adenine dinucleotide | cytosol | 1.5.1.2 | P5CR [AT5G14800] | -
Glu kinase | Adenosine triphosphate + Glutamate -> Glutamate 5-phosphate + Adenosine diphosphate | chloroplast | 2.7.2.11 | P5CS1 [AT2G39800] or P5CS2 [AT3G55610] | - Closed in the default model.
GluSeA dehydrogenase | Nicotinamide adenine dinucleotide phosphate - reduced + H+, proton + Glutamate 5-phosphate -> Orthophosphate + Glutamate 5-semialdehyde + Nicotinamide adenine dinucleotide phosphate | chloroplast | 1.2.1.41 | P5CS2 [AT3G55610] or P5CS1 [AT2G39800] | - Closed in the default model.
spontaneous | Glutamate 5-semialdehyde -> H2O, water + H+, proton + 1-Pyrroline-5-carboxylate | chloroplast | - | - | - Closed in the default model.
Arginase_m | H+, proton + H2O, water + Arginine -> Urea + Ornithine | mitochondrion | 3.5.3.1 | ARGAH1 [AT4G08900] or ARGAH2 [AT4G08870] | - Closed in the default model.
Orn aminotransferase | alpha-Ketoglutarate, 2-Oxoglutarate + Ornithine -> Glutamate 5-semialdehyde + Glutamate | mitochondrion | 2.6.1.13 | DELTA-OAT [AT5G46180] | - Closed in the default model.
spontaneous | Glutamate 5-semialdehyde -> H+, proton + H2O, water + 1-Pyrroline-5-carboxylate | mitochondrion | - | - | - Closed in the default model.
Urease_m | H+, proton + H2O, water + Urea -> CO2, carbon dioxide + 2 Ammonia | mitochondrion | 3.5.1.5 | URE [AT1G67550] | - Closed in the default model.
GluSeA dehydrogenase | Glutamate 5-phosphate + H+, proton + Nicotinamide adenine dinucleotide phosphate - reduced -> Orthophosphate + Glutamate 5-semialdehyde + Nicotinamide adenine dinucleotide phosphate | mitochondrion | 1.2.1.41 | P5CS2 [AT3G55610] or P5CS1 [AT2G39800] | - Closed in the default model.
Glu kinase | Glutamate + Adenosine triphosphate -> Adenosine diphosphate + Glutamate 5-phosphate | mitochondrion | 2.7.2.11 | P5CS1 [AT2G39800] or P5CS2 [AT3G55610] | - Closed in the default model.